Pathway: Carbon fixation in photosynthetic organisms - Sphingorhabdus sp. SMR4y
KEGG pathway sfla00710
Organism: Sphingorhabdus sp. SMR4y (Prokaryotes > Bacteria > Alphaproteobacteria > Sphingorhabdus)
Projected from a reference pathway through KEGG orthologs, so not all of it need apply to this organism.
Class: Metabolism > Energy metabolism

## CAM (Crassulacean acid metabolism), dark (module M00168, complete in this genome)
Step 1: Phosphoenolpyruvate + CO2 => Oxaloacetate. Orthophosphate + Oxaloacetate <=> H2O + Phosphoenolpyruvate + CO2 (R00345, EC 4.1.1.31). Catalysed by phosphoenolpyruvate carboxylase: ppc (SPHFLASMR4Y_01857).
Step 2: Oxaloacetate => (S)-Malate. (S)-Malate + NAD+ <=> Oxaloacetate + NADH + H+ (R00342, EC 1.1.1.37). Catalysed by malate dehydrogenase: mdh (SPHFLASMR4Y_02193).

## CAM (Crassulacean acid metabolism), light (module M00169, complete in this genome)
Step 1: (S)-Malate <=> Pyruvate + CO2. (S)-Malate + NADP+ <=> Pyruvate + CO2 + NADPH + H+ (R00216, EC 1.1.1.40). Catalysed by malate dehydrogenase (oxaloacetate-decarboxylating)(NADP+): tme (SPHFLASMR4Y_01578).
Step 2: Pyruvate => Phosphoenolpyruvate. ATP + Pyruvate + Orthophosphate <=> AMP + Phosphoenolpyruvate + Diphosphate (R00206, EC 2.7.9.1). Catalysed by pyruvate, orthophosphate dikinase: ppdK (SPHFLASMR4Y_00930).

## Reductive pentose phosphate cycle (Calvin cycle) (module M00165, partly present)
Step 1: CO2 + D-Ribulose 1,5-bisphosphate => 3-Phospho-D-glycerate. Reaction R00024. No gene is listed for this step.
Step 2: 3-Phospho-D-glycerate => 3-Phospho-D-glyceroyl phosphate. ATP + 3-Phospho-D-glycerate <=> ADP + 3-Phospho-D-glyceroyl phosphate (R01512, EC 2.7.2.3). Catalysed by phosphoglycerate kinase: pgk (SPHFLASMR4Y_01131).
Step 3: 3-Phospho-D-glyceroyl phosphate => D-Glyceraldehyde 3-phosphate. D-Glyceraldehyde 3-phosphate + Orthophosphate + NAD+ <=> 3-Phospho-D-glyceroyl phosphate + NADH + H+ (R01061, EC 1.2.1.12). Catalysed by glyceraldehyde 3-phosphate dehydrogenase (phosphorylating): gapA (SPHFLASMR4Y_01132).
Step 4: D-Glyceraldehyde 3-phosphate <=> Glycerone phosphate (R01015, EC 5.3.1.1). Catalysed by triosephosphate isomerase (TIM): tpiA (SPHFLASMR4Y_01079).
Step 5: D-Glyceraldehyde 3-phosphate + Glycerone phosphate => D-Fructose 1,6-bisphosphate. D-Fructose 1,6-bisphosphate <=> Glycerone phosphate + D-Glyceraldehyde 3-phosphate (R01068, EC 4.1.2.13). Catalysed by fructose-bisphosphate aldolase, class I: fda (SPHFLASMR4Y_01130).
Step 6: D-Fructose 1,6-bisphosphate => D-Fructose 6-phosphate. D-Fructose 1,6-bisphosphate + H2O <=> D-Fructose 6-phosphate + Orthophosphate (R00762, EC 3.1.3.11). Catalysed by fructose-1,6-bisphosphatase II / sedoheptulose-1,7-bisphosphatase: glpX (SPHFLASMR4Y_02885).
Step 7: D-Fructose 6-phosphate + D-Glyceraldehyde 3-phosphate <=> D-Erythrose 4-phosphate + D-Xylulose 5-phosphate (R01067, EC 2.2.1.1). Catalysed by transketolase: tktA (SPHFLASMR4Y_01133).
Step 8: D-Erythrose 4-phosphate + Glycerone phosphate => Sedoheptulose 1,7-bisphosphate. Sedoheptulose 1,7-bisphosphate <=> Glycerone phosphate + D-Erythrose 4-phosphate (R01829, EC 4.1.2.13). Catalysed by fructose-bisphosphate aldolase, class I: fda.
Step 9: From the product of step 7: D-Erythrose 4-phosphate + D-Fructose 6-phosphate => Sedoheptulose 7-phosphate + D-Glyceraldehyde 3-phosphate. Sedoheptulose 7-phosphate + D-Glyceraldehyde 3-phosphate <=> D-Erythrose 4-phosphate + D-Fructose 6-phosphate (R08575, EC 2.2.1.2). Catalysed by transaldolase: tal (SPHFLASMR4Y_00143).
Step 10: From the product of step 8: Sedoheptulose 1,7-bisphosphate => Sedoheptulose 7-phosphate. Sedoheptulose 1,7-bisphosphate + H2O <=> Sedoheptulose 7-phosphate + Orthophosphate (R01845, EC 3.1.3.11, 3.1.3.37). Catalysed by fructose-1,6-bisphosphatase II / sedoheptulose-1,7-bisphosphatase: glpX.
Step 11: Sedoheptulose 7-phosphate + D-Glyceraldehyde 3-phosphate <=> D-Ribose 5-phosphate + D-Xylulose 5-phosphate (R01641, EC 2.2.1.1). Catalysed by transketolase: tktA.
Step 12: D-Ribose 5-phosphate <=> D-Ribulose 5-phosphate (R01056, EC 5.3.1.6). Catalysed by ribose 5-phosphate isomerase B: ywlF (SPHFLASMR4Y_01265).
Step 13: From the product of step 11: D-Xylulose 5-phosphate => D-Ribulose 5-phosphate. D-Ribulose 5-phosphate <=> D-Xylulose 5-phosphate (R01529, EC 5.1.3.1). Catalysed by ribulose-phosphate 3-epimerase: rpe (SPHFLASMR4Y_01543).
Step 14: D-Ribulose 5-phosphate => D-Ribulose 1,5-bisphosphate. Reaction R01523. No gene is listed for this step.

## Further reactions
Oxaloacetate => Phosphoenolpyruvate. ATP + Oxaloacetate <=> ADP + Phosphoenolpyruvate + CO2 (R00341, EC 4.1.1.49). Catalysed by phosphoenolpyruvate carboxykinase (ATP): pckA (SPHFLASMR4Y_00964).

## Modules complete in this genome
CAM (Crassulacean acid metabolism), dark (M00168)
CAM (Crassulacean acid metabolism), light (M00169)
